phenylpropanoids methylation (ice plant) in an organism or community that the file does not name
Subsystem of Soybean_GSMM (LucianaMartins26/DielModels), a genome-scale metabolic model of an organism or community that the file does not name. It holds 3 reactions and 1 gene.
The model file names no subsystems; reactions are grouped by the subsystem or pathway that their identifiers have in BiGG, VMH, KEGG or MetaCyc, so a group may be only a fragment of its pathway.

1. patuletin 3'-O-methyltransferase
   patuletin + S-adenosyl-L-methionine -> S-adenosyl-L-homocysteine + quercetagetin 3',6-dimethyl ether + H+  (cytosol)
   Genes: GN7V-62489

2. gossypetin 8-methyl ester 3'-O-methyltransferase
   3,3',4',5,7-pentahydroxy-8-methoxyflavone + S-adenosyl-L-methionine -> S-adenosyl-L-homocysteine + gossypetin 3',8-dimethyl ether + H+  (cytosol)
   Genes: GN7V-62489

3. caffeoylglucose 3-methyltransferase
   1-O-caffeoyl-β-D-glucose + S-adenosyl-L-methionine -> S-adenosyl-L-homocysteine + 1-O-feruloyl-β-D-glucose + H+  (cytosol)
   Genes: GN7V-62489